One subsystem of Path2Models BMID000000142777, a genome-scale metabolic model of Yersinia pestis bv. Medievalis (strain Harbin 35): 26 reactions and 48 genes.
The model assigns no subsystems; reactions are grouped by the KEGG pathway of their KEGG reaction, so a group may be only a fragment of its pathway. Arrows are two-way because the pipeline did not curate directions.

1. Succinate:CoA ligase (ADP-forming), EC 6.2.1.4, 6.2.1.5
   ADP + phosphate + succinyl-CoA(5-) <=> CoA + succinate(2-) + ATP  (intracellular)
   Genes: YPC_1168 or YPC_1169

2. Succinate:(acceptor) oxidoreductase, EC 1.3.5.1, 1.3.99.1
   H(+) + succinate(2-) + FAD <=> H(+) + FADH2 + fumarate(2-)  (intracellular)
   Genes: YPC_0642 or YPC_0643 or YPC_0644 or YPC_0645 or YPC_1163 or YPC_1164 or YPC_1165

3. (S)-malate hydro-lyase (fumarate-forming), EC 4.2.1.2
   H2O + fumarate(2-) <=> (S)-malate  (intracellular)
   Genes: YPC_1896 or YPC_3653

4. (S)-malate:NAD+ oxidoreductase, EC 1.1.1.299, 1.1.1.37, 1.1.1.38
   H(+) + NADH(2-) + oxaloacetate <=> NAD(+) + (S)-malate  (intracellular)
   Genes: YPC_0582

5. succinyl-CoA:malate CoA-transferase, EC 2.8.3.-
   succinyl-CoA(5-) + (S)-malate <=> (S)-malyl-CoA + succinate(2-)  (intracellular)
   Genes: YPC_1168 or YPC_1169

6. (S)-3-Hydroxybutanoyl-CoA:NAD+ oxidoreductase, EC 1.1.1.157, 1.1.1.211, 1.1.1.35
   H(+) + NADH(2-) + acetoacetyl-CoA(4-) <=> (S)-3-hydroxybutanoyl-CoA(4-) + NAD(+)  (intracellular)
   Genes: YPC_0474 or YPC_1498

7. (S)-3-Hydroxybutanoyl-CoA hydro-lyase, EC 4.2.1.-, 4.2.1.116, 4.2.1.17, 4.2.1.55
   H2O + crotonoyl-CoA(4-) <=> (S)-3-hydroxybutanoyl-CoA(4-)  (intracellular)
   Genes: YPC_0474 or YPC_1498

8. 5-methyltetrahydrofolate:NAD+ oxidoreductase, EC 1.5.1.20
   H(+) + NADH(2-) + (6R)-5,10-methylenetetrahydrofolate <=> 5-methyltetrahydrofolate(2-) + NAD(+)  (intracellular)
   Genes: YPC_0283 or YPC_0717

9. isocitrate hydro-lyase (cis-aconitate-forming), EC 4.2.1.3
   H2O + cis-aconitate(3-) <=> isocitrate(3-)  (intracellular)
   Genes: YPC_1851 or YPC_3748

10. Isocitrate:NADP+ oxidoreductase (decarboxylating), EC 1.1.1.42
   CO(2) + 2-oxoglutarate + NADPH <=> NADP(+) + isocitrate(3-)  (intracellular)
   Genes: YPC_1743

11. 3-oxopropanoate:NADP+ oxidoreductase (CoA-malonylating), EC 1.2.1.-, 1.2.1.18, 1.2.1.75
   H(+) + malonyl-CoA(5-) + NADPH <=> CoA + 3-oxopropanoate + NADP(+)  (intracellular)
   Genes: YPC_3300

12. 5,10-methylenetetrahydrofolate:NADP+ oxidoreductase, EC 1.5.1.5
   (6R)-5,10-methylenetetrahydrofolate + NADP(+) <=> (6R)-5,10-methenyltetrahydrofolate + NADPH  (intracellular)
   Genes: YPC_3348

13. 5,10-Methenyltetrahydrofolate 5-hydrolase (decyclizing), EC 3.5.4.9, 6.3.4.3
   H2O + (6R)-5,10-methenyltetrahydrofolate <=> H(+) + 10-formyltetrahydrofolate(2-)  (intracellular)
   Genes: YPC_3348

14. Formate:tetrahydrofolate ligase (ADP-forming), EC 3.5.4.9, 6.3.4.3
   ATP + formate + (6S)-5,6,7,8-tetrahydrofolate <=> 10-formyltetrahydrofolate(2-) + ADP + phosphate  (intracellular)
   Genes: YPC_0525 or YPC_1294 or YPC_2506

15. formate:NADP+ oxidoreductase, EC 1.2.1.2, 1.2.1.43
   formate + NADP(+) <=> CO(2) + NADPH  (intracellular)
   Genes: YPC_0658 or YPC_4573 or YPC_4574

16. phosphate:oxaloacetate carboxy-lyase (adding phosphate;phosphoenolpyruvate-forming), EC 4.1.1.31
   H(+) + oxaloacetate + phosphate <=> CO(2) + H2O + phosphoenolpyruvate  (intracellular)
   Genes: YPC_0287 or YPC_0074

17. pyruvate:ferredoxin 2-oxidoreductase (CoA-acetylating), EC 1.2.7.-, 1.2.7.1
   H(+) + CO(2) + reduced ferredoxin + acetyl-CoA(4-) <=> CoA + oxidized ferredoxin + pyruvate  (intracellular)
   Genes: YPC_0298 or YPC_2789 or YPC_3752 or YPC_3754 or YPC_3755 or YPC_1963

18. 2-oxoglutarate:ferredoxin oxidoreductase (decarboxylating), EC 1.2.7.3
   2 H(+) + CO(2) + 2 reduced ferredoxin + succinyl-CoA(5-) <=> CoA + 2 oxidized ferredoxin + 2-oxoglutarate  (intracellular)
   Genes: YPC_0298 or YPC_1166 or YPC_1167 or YPC_3752

19. ATP:pyruvate,water phosphotransferase, EC 2.7.9.2
   H2O + pyruvate + ATP <=> 2 H(+) + AMP + phosphoenolpyruvate + phosphate  (intracellular)
   Genes: YPC_2043 or YPC_2025 or YPC_2250

20. citrate hydro-lyase (cis-aconitate-forming), EC 4.2.1.3, 4.2.1.4
   H2O + cis-aconitate(3-) <=> citrate  (intracellular)
   Genes: YPC_1851 or YPC_3748

21. acetyl-CoA:oxaloacetate C-acetyltransferase [(pro-S)-carboxymethyl-forming, ADP-phosphorylating], EC 2.3.3.8, 4.1.3.6
   CoA + citrate + ATP <=> acetyl-CoA(4-) + oxaloacetate + ADP + phosphate  (intracellular)
   Genes: YPC_1161

22. Acetate:CoA ligase (AMP-forming), EC 6.2.1.1
   diphosphate(3-) + AMP + acetyl-CoA(4-) <=> CoA + acetate + ATP  (intracellular)
   Genes: YPC_0757

23. ATP:acetate phosphotransferase, EC 2.7.2.1, 2.7.2.15
   acetyl phosphate(2-) + ADP <=> acetate + ATP  (intracellular)
   Genes: YPC_1547

24. acetyl-CoA:phosphate acetyltransferase, EC 2.3.1.8
   CoA + acetyl phosphate(2-) <=> acetyl-CoA(4-) + phosphate  (intracellular)
   Genes: YPC_1545

25. Acetyl-CoA:carbon-dioxide ligase (ADP-forming), EC 6.4.1.2
   H(+) + malonyl-CoA(5-) + ADP + phosphate <=> acetyl-CoA(4-) + ATP + bicarbonate  (intracellular)
   Genes: YPC_1099 or YPC_1521 or YPC_4348 or YPC_4349

26. 3-Hydroxypropionyl-CoA hydro-lyase, EC 4.2.1.116, 4.2.1.17
   H2O + acryloyl-CoA(4-) <=> 3-hydroxypropanoyl-CoA(4-)  (intracellular)
   Genes: YPC_0474 or YPC_1498

Genes: YPC_0757, YPC_1168, YPC_1169, YPC_1896, YPC_3653, YPC_1851, YPC_3748, YPC_0582, YPC_0474, YPC_1498, YPC_1545, YPC_1547, YPC_1743, YPC_0287, YPC_0074, YPC_2043, YPC_2025, YPC_2250, YPC_1099, YPC_1521, YPC_4348, YPC_4349, YPC_3300, YPC_0642, YPC_0643, YPC_0644, YPC_0645, YPC_1163, YPC_1164, YPC_1165, YPC_0283, YPC_0717, YPC_3348, YPC_0525, YPC_1294, YPC_2506, YPC_0298, YPC_2789, YPC_3752, YPC_3754, YPC_3755, YPC_1963, YPC_1161, YPC_1166, YPC_1167, YPC_0658, YPC_4573, YPC_4574

Subsystem: Carbon fixation pathways in prokaryotes